KBase model GCF_000196355.1: Glycolysis / Gluconeogenesis
Organism: Nitrosospira multiformis ATCC 25196
17 reactions and 20 genes.
The model file names no subsystems; reactions are grouped by the subsystem or pathway that their identifiers have in BiGG, VMH, KEGG or MetaCyc, so a group may be only a fragment of its pathway.

- ATP + Pyruvate <=> ADP + Phosphoenolpyruvate + H+ in the cytosol. ATP:pyruvate 2-O-phosphotransferase (EC 2.7.1.40), encoded by NMUL_RS02025.
- 2-Phospho-D-glycerate <=> H2O + Phosphoenolpyruvate in the cytosol. 2-phospho-D-glycerate hydro-lyase (phosphoenolpyruvate-forming) (EC 4.2.1.11), encoded by NMUL_RS06445.
- NAD + Phosphate + Glyceraldehyde3-phosphate <=> NADH + H+ + 1,3-Bisphospho-D-glycerate in the cytosol. D-Glyceraldehyde-3-phosphate:NAD+ oxidoreductase(phosphorylating) (EC 1.2.1.12, 1.2.1.59), encoded by NMUL_RS02035.
- ATP + 3-Phosphoglycerate <=> ADP + 1,3-Bisphospho-D-glycerate in the cytosol. ATP:3-phospho-D-glycerate 1-phosphotransferase (EC 2.7.2.3), encoded by NMUL_RS02030.
- Glyceraldehyde3-phosphate <=> Glycerone-phosphate in the cytosol. D-glyceraldehyde-3-phosphate aldose-ketose-isomerase (EC 5.3.1.1), encoded by NMUL_RS05725.
- ADPglucose + glycogen(n-1) <=> ADP + Glycogen in the cytosol. glycogen synthase (ADPGlc) (EC 2.4.1.21), encoded by NMUL_RS03775.
- 2-Phospho-D-glycerate <=> 3-Phosphoglycerate in the cytosol. 2-Phospho-D-glycerate 2,3-phosphomutase (EC 5.4.2.1, 5.4.2.11, 5.4.2.12), encoded by NMUL_RS05890 and NMUL_RS02215.
- NAD + Ethanol <=> NADH + H+ + Acetaldehyde in the cytosol. Ethanol:NAD+ oxidoreductase (EC 1.1.1.1, 1.1.1.71), encoded by NMUL_RS08255 and NMUL_RS07360.
- Glucose-1-phosphate <=> D-glucose-6-phosphate in the cytosol. alpha-D-Glucose 1-phosphate 1,6-phosphomutase (EC 5.4.2.2, 5.4.2.5), encoded by NMUL_RS05585 and NMUL_RS02440.
- D-glucose-6-phosphate <=> beta-D-Glucose 6-phosphate in the cytosol. alpha-D-Glucose 6-phosphate ketol-isomerase (EC 5.1.3.15, 5.3.1.9), encoded by NMUL_RS02450.
- beta-D-Glucose 6-phosphate <=> D-fructose-6-phosphate in the cytosol. beta-D-Glucose 6-phosphate ketol-isomerase (EC 5.3.1.9), encoded by NMUL_RS02450.
- ATP + beta-D-Glucose <=> ADP + H+ + beta-D-Glucose 6-phosphate in the cytosol. ATP:beta-D-glucose 6-phosphotransferase (EC 2.7.1.1, 2.7.1.2), encoded by NMUL_RS09810.
- D-Glucose <=> beta-D-Glucose in the cytosol. D-glucose 1-epimerase (EC 5.1.3.3), encoded by NMUL_RS07325.
- ATP + CoA + Acetate => PPi + AMP + Acetyl-CoA + H+ in the cytosol. Acetate:CoA ligase (AMP-forming) (EC 6.2.1.1), no gene assigned.
- Acetyl-CoA + Dihydrolipoamide <=> CoA + S-Acetyldihydrolipoamide in the cytosol. acetyl-CoA:enzyme N6-(dihydrolipoyl)lysine S-acetyltransferase (EC 2.3.1.12), encoded by NMUL_RS01895 and NMUL_RS01960.
- Lipoamide + 2-Hydroxyethyl-ThPP <=> TPP + S-Acetyldihydrolipoamide in the cytosol. 2-(alpha-Hydroxyethyl)thiamine diphosphate:lipoamide (EC 1.2.4.1), encoded by NMUL_RS01890.
- Pyruvate + TPP + H+ => CO2 + 2-Hydroxyethyl-ThPP in the cytosol. pyruvate:thiamin diphosphate acetaldehydetransferase (decarboxylating) (EC 1.2.4.1, 2.2.1.6, 4.1.1.1), encoded by (NMUL_RS02470 and NMUL_RS02475) or NMUL_RS01890.

Genes: NMUL_RS01890, NMUL_RS02025, NMUL_RS02035, NMUL_RS02450, NMUL_RS05725, NMUL_RS03775, NMUL_RS01895, NMUL_RS01960, NMUL_RS09810, NMUL_RS02030, NMUL_RS05890, NMUL_RS02215, NMUL_RS08255, NMUL_RS07360, NMUL_RS02470, NMUL_RS02475, NMUL_RS06445, NMUL_RS05585, NMUL_RS02440, NMUL_RS07325